Phenylalanine, tyrosine and tryptophan biosynthesis in Amycolatopsis mediterranei S699
Subsystem of Path2Models BMID000000142473, a genome-scale metabolic model of Amycolatopsis mediterranei S699. It holds 29 reactions and 24 genes.
The model assigns no subsystems; reactions are grouped by the KEGG pathway of their KEGG reaction, so a group may be only a fragment of its pathway. Arrows are two-way because the pipeline did not curate directions.

- H2O + D-glyceraldehyde 3-phosphate + L-tryptophan zwitterion <-> L-serine + (1S,2R)-1-C-(indol-3-yl)glycerol 3-phosphate(2-) in the intracellular. L-serine hydro-lyase [adding 1-C-(indol-3-yl)glycerol 3-phosphate; L-tryptophan and glyceraldehyde-3-phosphate-forming] (EC 4.2.1.20), encoded by AMES_2268 or AMES_2269 or AMES_6894. KEGG R02722.
- indole + D-glyceraldehyde 3-phosphate <-> (1S,2R)-1-C-(indol-3-yl)glycerol 3-phosphate(2-) in the intracellular. (1S,2R)-1-C-(indol-3-yl)glycerol 3-phosphate D-glyceraldehyde-3-phosphate-lyase (EC 4.1.2.8, 4.2.1.20), encoded by AMES_2269. KEGG R02340.
- H(+) + 1-(2-carboxylatophenylamino)-1-deoxy-D-ribulose 5-phosphate(3-) <-> CO(2) + H2O + (1S,2R)-1-C-(indol-3-yl)glycerol 3-phosphate(2-) in the intracellular. 1-(2-Carboxyphenylamino)-1-deoxy-D-ribulose-5-phosphate carboxy-lyase(cyclizing) (EC 4.1.1.48), encoded by AMES_2267. KEGG R03508.
- H(+) + prephenate <-> CO(2) + H2O + keto-phenylpyruvate in the intracellular. prephenate hydro-lyase (decarboxylating; phenylpyruvate-forming) (EC 1.3.1.12, 4.2.1.51, 4.2.1.91), encoded by AMES_0177. KEGG R01373.
- H(+) + L-arogenate(1-) <-> CO(2) + H2O + L-phenylalanine in the intracellular. L-arogenate hydro-lyase (decarboxylating; L-phenylalanine-forming) (EC 4.2.1.51, 4.2.1.91), encoded by AMES_0177. KEGG R00691.
- prephenate + NAD(+) <-> NADH(2-) + CO(2) + 3-(4-hydroxyphenyl)pyruvate in the intracellular. Prephenate:NAD+ oxidoreductase(decarboxylating) (EC 1.3.1.12, 1.3.1.43, 1.3.1.52), encoded by AMES_0305. KEGG R01728.
- 2-oxoglutarate + L-tyrosine zwitterion <-> 3-(4-hydroxyphenyl)pyruvate + L-glutamate in the intracellular. L-tyrosine:2-oxoglutarate aminotransferase (EC 2.6.1.1, 2.6.1.5, 2.6.1.57, 2.6.1.9), encoded by AMES_0267 or AMES_2228 or AMES_6943. KEGG R00734.
- CO(2) + 3-(4-hydroxyphenyl)pyruvate + NADPH <-> NADP(+) + prephenate in the intracellular. Prephenate:NADP+ oxidoreductase(decarboxylating) (EC 1.3.1.13, 1.3.1.43), encoded by AMES_0305. KEGG R01730.
- H(+) + NADPH + 3-Dehydroshikimate <-> NADP(+) + shikimate in the intracellular. Shikimate:NADP+ 3-oxidoreductase (EC 1.1.1.25, 1.1.1.282), encoded by AMES_0624 or AMES_2688 or AMES_4308. KEGG R02413.
- H(+) + 3-phosphoshikimate + ADP <-> ATP + shikimate in the intracellular. ATP:shikimate 3-phosphotransferase (EC 2.7.1.71), encoded by AMES_2706. KEGG R02412.
- 3-Dehydroshikimate + pyrroloquinoline quinol(3-) <-> pyrroloquinoline quinone + shikimate in the intracellular. Shikimate:pyrroloquinoline-quinone 3-oxidoreductase (EC 1.1.5.8, 1.1.99.25), encoded by AMES_0624 or AMES_2688 or AMES_4308. KEGG R02415.
- H(+) + NADH(2-) + 3-Dehydroshikimate <-> shikimate + NAD(+) in the intracellular. shikimate:NAD+ 3-oxidoreductase (EC 1.1.1.-, 1.1.1.25, 1.1.1.282), encoded by AMES_0624 or AMES_2688 or AMES_4308. KEGG R06847.
- H2O + NAD(+) + L-phenylalanine <-> H(+) + NADH(2-) + NH4(+) + keto-phenylpyruvate in the intracellular. L-phenylalanine:NAD+ oxidoreductase (deaminating) (EC 1.4.1.20, 1.4.1.9), encoded by AMES_0267 or AMES_2228 or AMES_6943. KEGG R00688.
- H(+) + anthranilate + H2O + pyruvate <-> NH4(+) + chorismate(2-) in the intracellular. chorismate pyruvate-lyase (amino-accepting; anthranilate-forming) (EC 4.1.3.27), encoded by AMES_2265. KEGG R00985.
- chorismate(2-) + phosphate <-> 5-O-(1-carboxylatovinyl)-3-phosphonatoshikimate in the intracellular. 5-O-(1-Carboxyvinyl)-3-phosphoshikimate phosphate-lyase (chorismate-forming) (EC 4.2.3.5), encoded by AMES_2705. KEGG R01714.
- 3-phosphoshikimate + phosphoenolpyruvate <-> 5-O-(1-carboxylatovinyl)-3-phosphonatoshikimate + phosphate in the intracellular. Phosphoenolpyruvate:3-phosphoshikimate 5-O-(1-carboxyvinyl)-transferase (EC 2.5.1.19), encoded by AMES_7654. KEGG R03460.
- H(+) + anthranilate + pyruvate + L-glutamate <-> chorismate(2-) + L-glutamine zwitterion in the intracellular. Chorismate pyruvate-lyase (amino-accepting) (EC 4.1.3.27), encoded by AMES_2265. KEGG R00986.
- chorismate(2-) <-> prephenate in the intracellular. Chorismate pyruvatemutase (EC 5.4.99.5), encoded by AMES_0794 or AMES_1164. KEGG R01715.
- H2O + dioxygen + L-phenylalanine <-> NH4(+) + keto-phenylpyruvate + hydrogen peroxide in the intracellular. L-Phenylalanine:oxygen oxidoreductase (deaminating) (EC 1.4.3.2), encoded by AMES_0267 or AMES_2228 or AMES_6943. KEGG R00689.
- H(+) + H2O + dioxygen + L-tyrosine zwitterion <-> H(+) + NH4(+) + 3-(4-hydroxyphenyl)pyruvate + hydrogen peroxide in the intracellular. L-Tyrosine:oxygen oxidoreductase (deaminating) (EC 1.4.3.2), encoded by AMES_0267 or AMES_2228 or AMES_6943. KEGG R00729.
- pyruvate + L-tyrosine zwitterion <-> 3-(4-hydroxyphenyl)pyruvate + L-alanine zwitterion in the intracellular. L-tyrosine:pyruvate aminotransferase (EC 2.6.1.58), encoded by AMES_0267 or AMES_2228 or AMES_6943. KEGG R09254.
- pyruvate + L-phenylalanine <-> keto-phenylpyruvate + L-alanine zwitterion in the intracellular. L-phenylalanine:pyruvate aminotransferase (EC 2.6.1.58), encoded by AMES_0267 or AMES_2228 or AMES_6943. KEGG R00692.
- 2-oxoglutarate + L-phenylalanine <-> keto-phenylpyruvate + L-glutamate in the intracellular. L-Phenylalanine:2-oxoglutarate aminotransferase (EC 2.6.1.1, 2.6.1.24, 2.6.1.42, 2.6.1.5, 2.6.1.57, 2.6.1.58, 2.6.1.60, 2.6.1.7, 2.6.1.9), encoded by AMES_0267 or AMES_2228 or AMES_6943. KEGG R00694.
- H2O + L-tryptophan zwitterion <-> indole + L-serine in the intracellular. L-serine hydro-lyase (adding indole; L-tryptophan-forming) (EC 4.2.1.122, 4.2.1.20), encoded by AMES_2268 or AMES_6894 or AMES_2269. KEGG R00674.
- H2O + D-erythrose 4-phosphate(2-) + phosphoenolpyruvate <-> 7-phospho-2-dehydro-3-deoxy-D-arabino-heptonate + phosphate in the intracellular. Phosphoenolpyruvate:D-erythrose-4-phosphate C-(1-carboxyvinyl)transferase (phosphate hydrolysing, 2-carboxy-2-oxoethyl-forming) (EC 2.5.1.54, 4.1.2.15), encoded by AMES_2285 or AMES_2432. KEGG R01826.
- (-)-3-dehydroquinate + phosphate <-> 7-phospho-2-dehydro-3-deoxy-D-arabino-heptonate in the intracellular. 2-Dehydro-3-deoxy-D-arabino-heptonate 7-phosphate phosphate-lyase (cyclyzing) (EC 4.2.3.4, 4.6.1.3), encoded by AMES_2707. KEGG R03083.
- anthranilate + 5-phosphoribosyl diphosphate <-> diphosphate(3-) + N-(5-phosphonato-beta-D-ribosyl)anthranilate in the intracellular. N-(5-Phospho-D-ribosyl)anthranilate:pyrophosphate phosphoribosyl-transferase (EC 2.4.2.18), encoded by AMES_2174. KEGG R01073.
- N-(5-phosphonato-beta-D-ribosyl)anthranilate <-> 1-(2-carboxylatophenylamino)-1-deoxy-D-ribulose 5-phosphate(3-) in the intracellular. N-(5-Phospho-beta-D-ribosyl)anthranilate ketol-isomerase (EC 5.3.1.24), encoded by AMES_2245. KEGG R03509.
- H2O + 3-Dehydroshikimate <-> (-)-3-dehydroquinate in the intracellular. 3-Dehydroquinate hydro-lyase (EC 4.2.1.10), encoded by AMES_2708. KEGG R03084.

Genes: AMES_2268, AMES_2269, AMES_6894, AMES_0267, AMES_2228, AMES_6943, AMES_2285, AMES_2432, AMES_2705, AMES_2267, AMES_2245, AMES_2174, AMES_2265, AMES_0794, AMES_1164, AMES_0177, AMES_0305, AMES_7654, AMES_2706, AMES_0624, AMES_2688, AMES_4308, AMES_2708, AMES_2707